One subsystem of Ruminococcus sp. 5_1_39BFAA (cgj-tang/MAMBO_MCMC_run), a genome-scale metabolic model of Ruminococcus sp. 5: 58 reactions and 34 genes.
The model file names no subsystems; reactions are grouped by the subsystem or pathway that their identifiers have in BiGG, VMH, KEGG or MetaCyc, so a group may be only a fragment of its pathway.

1. adenylate kinase, EC 2.7.4.3
   AMP + ATP ⇌ 2 ADP  (cytosol)
   Genes: 457412.4.peg.2821

2. adentylate kinase (GTP), EC 2.7.4.3
   AMP + GTP ⇌ ADP + GDP  (cytosol)
   Genes: 457412.4.peg.2821

3. cytidylate kinase (CMP), EC 2.7.4.14, 2.7.4.25
   ATP + CMP ⇌ ADP + CDP  (cytosol)
   Genes: 0000000.0.peg.119 or 0000000.0.peg.2354 or 0000000.0.peg.2446 or 0000000.0.peg.2472 or 0000000.0.peg.2516 or 0000000.0.peg.2954 or 0000000.0.peg.3002 or 0000000.0.peg.811 or 0000000.0.peg.978

4. nucleoside-diphosphate kinase (ATP:CDP), EC 3.6.1.6
   ATP + CDP ⇌ ADP + CTP  (cytosol)

5. ribonucleoside-triphosphate reductase (CTP), EC 1.17.4.2
   CTP + Reduced thioredoxin → dCTP + Water + Oxidized thioredoxin  (cytosol)
   Genes: 0000000.0.peg.2296 or 0000000.0.peg.2317

6. nucleoside-diphosphate kinase (ATP:dCDP), EC 2.7.4.6
   ATP + dCDP ⇌ ADP + dCTP  (cytosol)

7. cytidylate kinase (dCMP), EC 2.7.4.14
   ATP + dCMP ⇌ ADP + dCDP  (cytosol)
   Genes: 0000000.0.peg.119 or 0000000.0.peg.2354 or 0000000.0.peg.2446 or 0000000.0.peg.2472 or 0000000.0.peg.2516 or 0000000.0.peg.2954 or 0000000.0.peg.3002 or 0000000.0.peg.811 or 0000000.0.peg.978

8. deoxyguanylate kinase (dGMP:ATP), EC 1.14.99.25
   ATP + dGMP ⇌ ADP + dGDP  (cytosol)
   Genes: 0000000.0.peg.1028

9. Nucleoside-diphosphate kinase (ATP:dGDP), EC 2.7.4.6
   ATP + dGDP ⇌ ADP + dGTP  (cytosol)

10. Nucleoside triphosphate tripolyhydrolase, EC 3.1.5.1
   dGTP + Water → Deoxyguanosine + triphosphate(5-)  (cytosol)
   Genes: 0000000.0.peg.2941

11. purine-nucleoside phosphorylase (Deoxyguanosine), EC 3.4.2.1
   Deoxyguanosine + hydrogenphosphate ⇌ 2-Deoxy-D-ribose 1-phosphate + Guanine  (cytosol)
   Genes: 0000000.0.peg.2140

12. deoxyuridine phosphorylase, EC 2.4.2.1, 2.4.2.2, 2.4.2.3
   Deoxyuridine + hydrogenphosphate ⇌ 2-Deoxy-D-ribose 1-phosphate + uracil  (cytosol)
   Genes: 0000000.0.peg.2140

13. purine-nucleoside phosphorylase (Deoxyadenosine), EC 3.4.2.1
   2-deoxyadenosine + hydrogenphosphate ⇌ 2-Deoxy-D-ribose 1-phosphate + Adenine  (cytosol)
   Genes: 0000000.0.peg.2140

14. purine-nucleoside phosphorylase (Deoxyinosine), EC 3.4.2.1
   Deoxyinosine + hydrogenphosphate ⇌ 2-Deoxy-D-ribose 1-phosphate + Hypoxanthine  (cytosol)
   Genes: 0000000.0.peg.2140

15. hypoxanthine dehydrogenase, EC 1.17.1.4
   Water + Hypoxanthine + Nicotinamide adenine dinucleotide → proton + Nicotinamide adenine dinucleotide - reduced + Xanthine  (cytosol)
   Genes: 0000000.0.peg.3305 or (0000000.0.peg.72 and 0000000.0.peg.73 and 0000000.0.peg.74 and 0000000.0.peg.76)

16. purine-nucleoside phosphorylase (Xanthosine), EC 3.4.2.1
   hydrogenphosphate + xanthosine ⇌ alpha-D-Ribose 1-phosphate + Xanthine  (cytosol)
   Genes: 0000000.0.peg.2140

17. purine-nucleoside phosphorylase (Adenosine), EC 3.4.2.1
   Adenosine + hydrogenphosphate ⇌ Adenine + alpha-D-Ribose 1-phosphate  (cytosol)
   Genes: 0000000.0.peg.2140

18. adenine deaminase, EC 3.5.4.2
   Adenine + Water + proton → Hypoxanthine + Ammonium  (cytosol)
   Genes: 0000000.0.peg.1666

19. hypoxanthine phosphoribosyltransferase (Hypoxanthine), EC 2.4.2.8
   Hypoxanthine + 5-Phospho-alpha-D-ribose 1-diphosphate → IMP + Diphosphate  (cytosol)
   Genes: 0000000.0.peg.3230

20. 5'-nucleotidase (IMP), EC 3.1.3.5
   Water + IMP → Inosine + hydrogenphosphate  (cytosol)
   Genes: 0000000.0.peg.2874

21. purine-nucleoside phosphorylase (Inosine), EC 3.4.2.1
   Inosine + hydrogenphosphate ⇌ Hypoxanthine + alpha-D-Ribose 1-phosphate  (cytosol)
   Genes: 0000000.0.peg.2140

22. purine-nucleoside phosphorylase (Guanosine), EC 3.4.2.1
   Guanosine + hydrogenphosphate ⇌ Guanine + alpha-D-Ribose 1-phosphate  (cytosol)
   Genes: 0000000.0.peg.2140

23. guanine deaminase, EC 3.5.4.3
   Guanine + Water + proton → Ammonium + Xanthine  (cytosol)
   Genes: 0000000.0.peg.2136

24. xanthine phosphoribosyltransferase, EC 2.4.2.22, 2.4.2.8
   5-Phospho-alpha-D-ribose 1-diphosphate + Xanthine → Diphosphate + Xanthosine 5'-phosphate  (cytosol)
   Genes: 0000000.0.peg.2836 and 0000000.0.peg.3230

25. 5'-nucleotidase (XMP), EC 3.1.3.5
   Water + Xanthosine 5'-phosphate → hydrogenphosphate + xanthosine  (cytosol)
   Genes: 0000000.0.peg.2874

26. guanine phosphoribosyltransferase, EC 2.4.2.8
   Guanine + 5-Phospho-alpha-D-ribose 1-diphosphate → GMP + Diphosphate  (cytosol)
   Genes: 0000000.0.peg.3230

27. guanylate kinase (GMP:ATP), EC 2.7.4.8
   ATP + GMP ⇌ ADP + GDP  (cytosol)
   Genes: 0000000.0.peg.1028

28. 5'-nucleotidase (GMP), EC 3.1.3.5
   GMP + Water → Guanosine + hydrogenphosphate  (cytosol)
   Genes: 0000000.0.peg.2874

29. pyrimidine-nucleoside phosphorylase (uracil), EC 2.4.2.2
   hydrogenphosphate + Uridine ⇌ alpha-D-Ribose 1-phosphate + uracil  (cytosol)
   Genes: 0000000.0.peg.3440

30. uracil phosphoribosyltransferase, EC 2.4.2.9
   5-Phospho-alpha-D-ribose 1-diphosphate + uracil → Diphosphate + UMP  (cytosol)
   Genes: 0000000.0.peg.1545

31. 5'-nucleotidase (UMP), EC 3.1.3.5
   Water + UMP → hydrogenphosphate + Uridine  (cytosol)
   Genes: 0000000.0.peg.2874

32. uridine kinase (ATP:Uridine), EC 2.7.1.48
   ATP + Uridine → ADP + proton + UMP  (cytosol)
   Genes: 0000000.0.peg.2936

33. UMP kinase, EC 2.7.4.14, 2.7.4.22, 2.7.4.4
   ATP + UMP ⇌ ADP + UDP  (cytosol)
   Genes: 457412.4.peg.2952

34. uridine kinase (GTP:Uridine), EC 2.7.1.48
   GTP + Uridine → GDP + proton + UMP  (cytosol)
   Genes: 0000000.0.peg.2936

35. adenine phosphoribosyltransferase, EC 2.4.2.7
   Adenine + 5-Phospho-alpha-D-ribose 1-diphosphate → AMP + Diphosphate  (cytosol)
   Genes: 0000000.0.peg.413

36. nucleoside-diphosphate kinase (ATP:GDP), EC 3.4.13.3
   ATP + GDP ⇌ ADP + GTP  (cytosol)

37. nucleoside-diphosphate kinase (ATP:UDP), EC 3.6.1.6
   ATP + UDP ⇌ ADP + UTP  (cytosol)

38. ribonucleoside-triphosphate reductase (UTP), EC 1.17.4.2
   Reduced thioredoxin + UTP → dUTP + Water + Oxidized thioredoxin  (cytosol)
   Genes: 0000000.0.peg.2296 or 0000000.0.peg.2317

39. dUTP diphosphatase, EC 3.6.1.-, 3.6.1.23, 3.6.1.9
   dUTP + Water → dUMP + proton + Diphosphate  (cytosol)
   Genes: 0000000.0.peg.3023

40. 5'-nucleotidase (dUMP), EC 3.1.3.5
   dUMP + Water → Deoxyuridine + hydrogenphosphate  (cytosol)
   Genes: 0000000.0.peg.2874

41. thymidylate synthase, EC 2.1.1.45
   dUMP + 5,10-Methylenetetrahydrofolate → 7,8-Dihydrofolate + dTMP  (cytosol)
   Genes: 0000000.0.peg.1709

42. dTMP kinase, EC 1.4.3.3
   ATP + dTMP → ADP + dTDP  (cytosol)

43. nucleoside-diphosphate kinase (ATP:dTDP), EC 3.6.1.6
   ATP + dTDP ⇌ ADP + dTTP  (cytosol)

44. 5'-nucleotidase (dTMP), EC 3.1.3.5
   dTMP + Water → hydrogenphosphate + Thymidine  (cytosol)
   Genes: 0000000.0.peg.2874

45. Nucleoside-diphosphate kinase (ATP:dUDP), EC 2.7.4.6
   ATP + dUDP ⇌ ADP + dUTP  (cytosol)

46. Nucleoside-diphosphate kinase (ATP:dADP), EC 2.7.4.6
   ATP + dADP ⇌ ADP + dATP  (cytosol)

47. nicotinate-nucleotide adenylyltransferase, EC 2.7.7.18
   ATP + proton + Nicotinate D-ribonucleotide → Deamino-NAD+ + Diphosphate  (cytosol)
   Genes: 0000000.0.peg.798

48. 5'-nucleotidase (dCMP), EC 3.1.3.5
   dCMP + Water → Deoxycytidine + hydrogenphosphate  (cytosol)
   Genes: 0000000.0.peg.2874

49. deoxycytidine deaminase, EC 3.5.4.14
   Deoxycytidine + Water + proton → Deoxyuridine + Ammonium  (cytosol)
   Genes: 0000000.0.peg.3439

50. 5'-nucleotidase (CMP), EC 3.1.3.5
   CMP + Water → Cytidine + hydrogenphosphate  (cytosol)
   Genes: 0000000.0.peg.2874

51. cytidine deaminase, EC 3.5.4.5
   Cytidine + Water + proton → Ammonium + Uridine  (cytosol)
   Genes: 0000000.0.peg.3439

52. ATPcytidine 5-phosphotransferase, EC 2.7.1.213, 2.7.1.48
   ATP + Cytidine → ADP + CMP + proton  (cytosol)
   Genes: 0000000.0.peg.2936

53. cytidine kinase (GTP), EC 2.7.1.48
   Cytidine + GTP → CMP + GDP + proton  (cytosol)
   Genes: 0000000.0.peg.2936

54. 5'-nucleotidase (dAMP), EC 3.1.3.5
   dAMP(2-) + Water → 2-deoxyadenosine + hydrogenphosphate  (cytosol)
   Genes: 0000000.0.peg.2874

55. 5'-nucleotidase (AMP), EC 3.1.3.5
   AMP + Water → Adenosine + hydrogenphosphate  (cytosol)
   Genes: 0000000.0.peg.2874

56. 5'-nucleotidase (dGMP), EC 3.1.3.5
   dGMP + Water → Deoxyguanosine + hydrogenphosphate  (cytosol)
   Genes: 0000000.0.peg.2874

57. ribonucleoside-triphosphate reductase (ATP), EC 1.17.4.2
   ATP + Reduced thioredoxin → dATP + Water + Oxidized thioredoxin  (cytosol)
   Genes: 0000000.0.peg.2296 or 0000000.0.peg.2317

58. ribonucleoside-triphosphate reductase (GTP), EC 1.17.4.2
   GTP + Reduced thioredoxin → dGTP + Water + Oxidized thioredoxin  (cytosol)
   Genes: 0000000.0.peg.2296 or 0000000.0.peg.2317

Subsystem: Nucleotide Salvage Pathway